One subsystem of Generated by homology with MetaCyc database (JunGeng/Microbiota-D3), a genome-scale metabolic model of an organism or community that the file does not name: 4 reactions and 5 genes.

reaction | equation | compartment | EC | gene rule | PMID
fumarase;fumarate hydratase;fumarase C;fumarase A;fumarase B | (S)-malate <-> fumarate + H2O | system | 4.2.1.2 | WP_008115906.1 | -
citrate synthase | acetyl-CoA + oxaloacetate + H2O -> citrate + CoA + H+ | system | 2.3.3.16, 2.3.3.1 | WP_008120074.1 or WP_008120970.1 | -
isocitrate dehydrogenase;NADP-dependent isocitrate dehydrogenase;NADP+-dependent isocitrate dehydrogenase | NADP+ + D-threo-isocitrate <-> 2-oxoglutarate + CO2 + NADPH | system | 1.1.1.42 | WP_008120134.1 | -
propionyl-CoA carboxylase;propionyl CoA carboxylase | ATP + hydrogencarbonate + propanoyl-CoA <-> ADP + (S)-methylmalonyl-CoA + H+ + phosphate | system | 6.4.1.3 | WP_147675011.1 | -

Genes: WP_008115906.1, WP_008120074.1, WP_008120970.1, WP_008120134.1, WP_147675011.1

Subsystem: methylaspartate cycle